Model Exported from COBRA Toolbox (emilpaulitz/PCM): MetaCyc:photorespiration III
Organism: Arabidopsis thaliana
4 reactions and 7 genes.

reaction | equation | compartment | EC | gene rule | PMID
RBO_h: RuBisCO | O2, oxygen + Ribulose 1,5-bisphosphate + 3 rubisco carboxylation/oxygenation constraint → 2 H+, proton + 3-Phosphoglycerate + 2-Phosphoglycolate | chloroplast | 4.1.1.39 | ((lcl_NC_062967.1_prot_XP_047970546.1_9495 or rbcL_GeneID:54110977_ribulose) and RBCS1A) or ((lcl_NC_062967.1_prot_XP_047970546.1_9495 or rbcL_GeneID:54110977_ribulose) and RBCS3B) or ((lcl_NC_062967.1_prot_XP_047970546.1_9495 or rbcL_GeneID:54110977_ribulose) and RBCS2B) or ((lcl_NC_062967.1_prot_XP_047970546.1_9495 or rbcL_GeneID:54110977_ribulose) and RBCS1B) | -
R01334: 2-phosphoglycolate phosphohydrolase | H2O, water + 2-Phosphoglycolate → Orthophosphate + Glycolate | chloroplast | 3.1.3.18 | lcl_NC_062965.1_prot_XP_047968738.1_3137 | -
R01388: D-glycerate:NAD+ 2-oxidoreductase | NADH + Hydroxypyruvate → NAD+ + Glycerate | chloroplast | 1.1.1.26, 1.1.1.29, 1.1.1.81 | - | -
GCEAK_h: GCEA kinase | Adenosine 5-triphosphate + Glycerate → Adenosine 5-diphosphate + H+, proton + 3-Phosphoglycerate | chloroplast | 2.7.1.31 | - | -

Genes: lcl_NC_062965.1_prot_XP_047968738.1_3137, lcl_NC_062967.1_prot_XP_047970546.1_9495, rbcL_GeneID:54110977_ribulose, RBCS1A, RBCS3B, RBCS2B, RBCS1B